Valine, leucine and isoleucine degradation in Carnobacterium maltaromaticum
Subsystem of Carnobacterium_maltaromaticum_A41_bc85_testmultiplegenomes (TheMEMOLab/SalmonMicrobialGenomeAtlas_SMGA), a genome-scale metabolic model of Carnobacterium maltaromaticum. It holds 4 reactions and 3 genes.
The model file names no subsystems; reactions are grouped by the subsystem or pathway that their identifiers have in BiGG, VMH, KEGG or MetaCyc, so a group may be only a fragment of its pathway.

- Acetyl-CoA + Propanoyl-CoA <-> CoA + 2-Methyl-3-acetoacetyl-CoA in the cytosol. acetyl CoA propanoyl CoA 2 C acetyltransferase (EC 2.3.1.16, 2.3.1.9), encoded by Carnobacterium_maltaromaticum_A41_bc85__testmultiplegenomes.RAST.CDS.3716 or Carnobacterium_maltaromaticum_A41_bc85__testmultiplegenomes.RAST.CDS.3717.
- 2-Oxoglutarate + L-Leucine <-> L-Glutamate + 4-Methyl-2-oxopentanoate in the cytosol. L Leucine 2 oxoglutarate aminotransferase (EC 2.6.1.42, 2.6.1.6, 2.6.1.67), encoded by Carnobacterium_maltaromaticum_A41_bc85__testmultiplegenomes.RAST.CDS.4005.
- 2-Oxoglutarate + L-Valine <-> L-Glutamate + 3-Methyl-2-oxobutanoate in the cytosol. L Valine 2 oxoglutarate aminotransferase (EC 2.6.1.42, 2.6.1.6), encoded by Carnobacterium_maltaromaticum_A41_bc85__testmultiplegenomes.RAST.CDS.4005.
- 2-Oxoglutarate + L-Isoleucine <-> L-Glutamate + (S)-3-Methyl-2-oxopentanoate in the cytosol. L Isoleucine 2 oxoglutarate aminotransferase (EC 2.6.1.42), encoded by Carnobacterium_maltaromaticum_A41_bc85__testmultiplegenomes.RAST.CDS.4005.